iCN718 strain model 470.2912: Methionine metabolism
Organism: Acinetobacter baumannii strain 470.2912
11 reactions and 11 genes.

- L-Cystathionine + H2O -> L-Homocysteine + Ammonium + Pyruvate in the cytosol. Cystathionine b-lyase (EC 4.4.1.8), encoded by ABAYE0405.
- 5-Methyltetrahydrofolate + L-Homocysteine <-> H+ + L-Methionine + 5,6,7,8-Tetrahydrofolate in the cytosol. Methionine synthase (EC 2.1.1.13), encoded by ABAYE2822.
- ATP C10H12N5O13P3 + L-Methionine + TRNA(Met) -> AMP C10H12N5O7P + L-Methionyl-tRNA (Met) + Diphosphate in the cytosol. Methionyl-tRNA synthetase (EC 6.1.1.10), encoded by metG [ABAYE3031].
- 10-Formyltetrahydrofolate + L-Methionyl-tRNA (Met) -> N-Formylmethionyl-tRNA + H+ + 5,6,7,8-Tetrahydrofolate in the cytosol. Methionyl-tRNA formyltransferase (EC 2.1.2.9), encoded by ABAYE0022.
- ATP C10H12N5O13P3 + H2O + L-Methionine -> S-Adenosyl-L-methionine + Phosphate + Diphosphate in the cytosol. Methionine adenosyltransferase (EC 2.5.1.6), encoded by ABAYE2118.
- H+ + L-Homocysteine + 5 Methyltetrahydropteroyltri L glutamate C25H36N8O12 <-> Tetrahydropteroyltri L glutamate C24H34N8O12 + L-Methionine in the cytosol. MS_1, encoded by glyA [ABAYE1171].
- Hydrogen sulfide + O-Succinyl-L-homoserine <-> L-Homocysteine + Succinate in the cytosol. O succinylhomoserine lyase  H2S (EC 2.5.1.-, 2.5.1.48), encoded by ABAYE1970.
- O Acetyl L homoserine C6H11NO4 + Hydrogen sulfide <-> Acetate + L-Homocysteine in the cytosol. O-aceytlhomoserine thiol lyase, encoded by ABAYE0264.
- O Acetyl L homoserine C6H11NO4 + Reduced thioredoxin + Thiosulfate <-> Acetate + H+ + L-Homocysteine + Sulfite + Oxidized thioredoxin in the cytosol. HCYSS2, encoded by ABAYE0264.
- S-Adenosyl-L-homocysteine + H2O <-> Adenine + S-Ribosyl-L-homocysteine in the cytosol. S-adenosylhomocysteine nucleosidase (EC 3.2.2.9), encoded by ABAYE3028 or ABAYE3846.
- Acetyl-CoA + L-Homoserine <-> O Acetyl L homoserine C6H11NO4 + CoA in the cytosol. Homoserine O trans acetylase (EC 2.3.1.31), encoded by ABAYE3293.